One subsystem of reconA (resendislab/Modeling_Heterogeneity_Cancer_Metabolism_MICOM), a genome-scale metabolic model of Homo sapiens: 11 reactions and 6 genes.

1. choline dehydrogenase (FAD acceptor), mitochondrial, EC 1.1.99.1
   FAD + choline -> FADH2(2-) + betaine aldehyde  (mitochondrion)
   Genes: CHDH
   Evidence: PMID 15321791

2. betaine-aldehyde dehydrogenase, mitochondrial, EC 1.2.1.8
   H2O + NAD(1-) + betaine aldehyde -> 2 H+ + NADH(2-) + glycine betaine  (mitochondrion)
   Evidence: PMID 15321791

3. glycine hydroxymethyltransferase, reversible, EC 2.1.2.1
   (6S)-5,6,7,8-tetrahydrofolate(2-) + L-serine <-> H2O + glycine + (6R)-5,10-methylenetetrahydrofolate(2-)  (cytoplasm)
   Genes: SHMT1
   Evidence: PMID 8505317, 8611185, 9038835

4. glycine hydroxymethyltransferase, reversible, mitochondrial, EC 2.1.2.1
   (6S)-5,6,7,8-tetrahydrofolate(2-) + L-serine <-> H2O + glycine + (6R)-5,10-methylenetetrahydrofolate(2-)  (mitochondrion)
   Genes: SHMT1 or SHMT2
   Evidence: PMID 8505317, 8611185, 9038835

5. glycine oxidase, perixosomal, EC 1.4.3.19, 1.4.3.3
   dioxygen + H2O + glycine -> hydrogen peroxide + glyoxylate + ammonium  (peroxisome)
   Evidence: PMID 9038835

6. L-Serine hydro-lyase, EC 4.3.1.17
   L-serine -> H2O + 2-aminoacrylic acid  (cytoplasm)
   Genes: SDS
   Evidence: PMID 2674117

7. 2-Aminoacrylate hydrolysis, EC 4.3.1.17
   H2O + 2-aminoacrylic acid -> ammonium + pyruvate  (cytoplasm)
   Genes: SDS
   Evidence: PMID 500639
   Note: SAB see PMID 500639: this reaction is spontaneous

8. L-Serine:pyruvate aminotransferase Glycine, serine and threonine metabolism EC:2.6.1.51
   pyruvate + L-serine -> L-alanine + 3-hydroxypyruvate  (cytoplasm)
   Genes: AGXT
   Evidence: PMID 10347152, 6469715

9. serine-pyruvate aminotransferase (irreversible), peroxisomal, EC 2.6.1.44
   pyruvate + L-serine -> L-alanine + 3-hydroxypyruvate  (peroxisome)
   Genes: AGXT
   Evidence: PMID 10960483, 9783918

10. L-threonine deaminase, EC 4.3.1.19
   L-threonine -> ammonium + 2-oxobutanoate  (cytoplasm)
   Genes: SDS or SDSL
   Evidence: PMID 12361482
   Note: Previous EC number: 4.2.1.16. New EC number 4.3.1.19. Can't enter this....

11. 2-Oxobutanoate dehydrogenase, cytosolic, EC 1.2.7.2
   NAD(1-) + 2-oxobutanoate + coenzyme A(4-) -> NADH(2-) + CO2 + propionyl-CoA(4-)  (cytoplasm)
   Note: as shown in Lehninger (4th ed.) for threonine degradation MM

Subsystem: Glycine, serine, alanine and threonine metabolism